A KEGG organism pathway
Organism: Escherichia coli O8 IAI1 (commensal) (Prokaryotes > Bacteria > Enterobacteria > Escherichia)
The steps and any description are KEGG's general ones. This genome's genes are matched to them by orthology.

[Reaction sequence 1]
Step 1: L-Glutamate => gamma-L-Glutamyl-L-cysteine. ATP + L-Glutamate + L-Cysteine <=> ADP + Orthophosphate + gamma-L-Glutamyl-L-cysteine (R00894, EC 6.3.2.2). Catalysed by glutamate---cysteine ligase: gshA (ECIAI1_2783); glutamate---cysteine ligase / carboxylate-amine ligase: ybdK (ECIAI1_0562).
Step 2: gamma-L-Glutamyl-L-cysteine => Glutathione. ATP + gamma-L-Glutamyl-L-cysteine + Glycine <=> ADP + Orthophosphate + Glutathione (R00497, EC 6.3.2.3). Catalysed by glutathione synthase: gshB (ECIAI1_3080).

[Further reactions]
* 5-Oxoproline => L-Glutamate. ATP + 5-Oxoproline + 2 H2O <=> ADP + Orthophosphate + L-Glutamate (R00251, EC 3.5.2.9). Catalysed by 5-oxoprolinase (ATP-hydrolysing) subunit A: ybgL (ECIAI1_0687); 5-oxoprolinase (ATP-hydrolysing) subunit B: ybgJ (ECIAI1_0685); 5-oxoprolinase (ATP-hydrolysing) subunit C: ybgK (ECIAI1_0686).
* NADPH + Glutathione disulfide => NADP+ + Glutathione. 2 Glutathione + NADP+ <=> Glutathione disulfide + NADPH + H+ (R00115, EC 1.8.1.7). Catalysed by glutathione reductase (NADPH): gor (ECIAI1_3645).
* Glutathione => Glutathione disulfide. Hydrogen peroxide + 2 Glutathione <=> Glutathione disulfide + 2 H2O (R00274, EC 1.11.1.9). Catalysed by glutathione peroxidase: btuE (ECIAI1_1766).
* Glutathione => Cys-Gly + L-Glutamate. Glutathione + H2O <=> Cys-Gly + L-Glutamate (R00494, EC 3.4.19.13). Catalysed by gamma-glutamyltranspeptidase / glutathione hydrolase: ggt (ECIAI1_3591).
* Cys-Gly => Glycine + L-Cysteine. Cys-Gly + H2O <=> L-Cysteine + Glycine (R00899, EC 3.4.11.1, 3.4.11.2, 3.4.11.23, 3.4.13.-). Catalysed by leucyl aminopeptidase: pepA (ECIAI1_4491); aminopeptidase N: pepN (ECIAI1_0973); dipeptidase D: pepD (ECIAI1_0276); PepB aminopeptidase: pepB (ECIAI1_2575).
* Glutathione + L-Amino acid => (5-L-Glutamyl)-L-amino acid + Cys-Gly. Glutathione + L-Amino acid <=> Cys-Gly + (5-L-Glutamyl)-L-amino acid (R01262, EC 2.3.2.2). Catalysed by gamma-glutamyltranspeptidase / glutathione hydrolase: ggt.
* Spermidine + Glutathione => Glutathionylspermidine. ATP + Glutathione + Spermidine <=> ADP + Orthophosphate + Glutathionylspermidine (R01917, EC 6.3.1.8). Catalysed by glutathionylspermidine amidase/synthetase: gss (ECIAI1_3137).
* Glutathionylspermidine => Spermidine + Glutathione. Glutathionylspermidine + H2O <=> Glutathione + Spermidine (R01918, EC 3.5.1.78). Catalysed by glutathionylspermidine amidase/synthetase: gss.
* RX + Glutathione => R-S-Glutathione. RX + Glutathione <=> Halide + R-S-Glutathione (R03522, EC 2.5.1.18). Catalysed by glutathione S-transferase: gst (ECIAI1_1687), yliJ (ECIAI1_0877), yfcF (ECIAI1_2377).
* R-S-Glutathione => R-S-Cysteinylglycine + L-Glutamate. R-S-Glutathione + H2O <=> R-S-Cysteinylglycine + L-Glutamate (R03916, EC 2.3.2.2). Catalysed by gamma-glutamyltranspeptidase / glutathione hydrolase: ggt.
* R-S-Cysteinylglycine => S-Substituted L-cysteine + Glycine. R-S-Cysteinylglycine + H2O <=> S-Substituted L-cysteine + Glycine (R04951, EC 3.4.11.1, 3.4.11.2, 3.4.11.23, 3.4.13.-). Catalysed by leucyl aminopeptidase: pepA; aminopeptidase N: pepN; dipeptidase D: pepD; PepB aminopeptidase: pepB.
* Glutathione <=> Cys-Gly + 5-Oxoproline (R11861, EC 4.3.2.7). Catalysed by glutathione-specific gamma-glutamylcyclotransferase: chaC (ECIAI1_1240).
* NADP+ => NADPH. Isocitrate + NADP+ <=> 2-Oxoglutarate + CO2 + NADPH + H+ (R00267, EC 1.1.1.42). Catalysed by isocitrate dehydrogenase: icd (ECIAI1_1174).
* NADP+ => NADPH. 6-Phospho-D-gluconate + NADP+ <=> D-Ribulose 5-phosphate + CO2 + NADPH + H+ (R01528, EC 1.1.1.44). Catalysed by 6-phosphogluconate dehydrogenase: gnd (ECIAI1_2109).
* NADP+ => NADPH. beta-D-Glucose 6-phosphate + NADP+ <=> D-Glucono-1,5-lactone 6-phosphate + NADPH + H+ (R02736, EC 1.1.1.363, 1.1.1.49). Catalysed by glucose-6-phosphate 1-dehydrogenase: zwf (ECIAI1_1925).
* L-Ornithine => Putrescine. L-Ornithine <=> Putrescine + CO2 (R00670, EC 4.1.1.17). Catalysed by ornithine decarboxylase: speC (ECIAI1_3098), speF (ECIAI1_0669).
* Putrescine => Spermidine. S-Adenosylmethioninamine + Putrescine <=> 5'-Methylthioadenosine + Spermidine (R01920, EC 2.5.1.16). Catalysed by spermidine synthase: speE (ECIAI1_0119).
* Cadaverine => Aminopropylcadaverine. S-Adenosylmethioninamine + Cadaverine <=> 5'-Methylthioadenosine + Aminopropylcadaverine (R08359, EC 2.5.1.16). Catalysed by spermidine synthase: speE.

The pathway described above: Glutathione metabolism - Escherichia coli O8 IAI1 (commensal)
KEGG pathway ecr00480
Class: Metabolism > Metabolism of other amino acids

[Modules complete in this genome]
* Glutathione biosynthesis, glutamate => glutathione (M00118)
